146827.6 (emmamglass/ProbioticsAndWomensHealth): Biosynthesis of unsaturated fatty acids
Organism: Corynebacterium simulans
3 reactions and 4 genes.
The model file names no subsystems; reactions are grouped by the subsystem or pathway that their identifiers have in BiGG, VMH, KEGG or MetaCyc, so a group may be only a fragment of its pathway.
The model names genes by KEGG entries, such as noh:G5V57_24765. These are probably homologs, not this organism's own genes.

- 3-Oxostearoyl-CoA + NADPH + H+ ⇌ 3-Hydroxystearoyl-CoA + NADP in the cytosol. rxn07573 (EC 1.1.1.-), encoded by noh:G5V57_24765 or csp:WM42_1848 or dwd:DSCW_59070.
- (2E,6Z,9Z,12Z,15Z,18Z)-Tetracosahexa-2,6,9,12,15,18-enoyl-CoA + FADH2 → (6Z,9Z,12Z,15Z,18Z)-Tetracosapentaenoyl-CoA + FAD in the cytosol. rxn07740 (EC 1.3.3.6), encoded by csp:WM42_1846.
- (2E,6Z,9Z,12Z,15Z,18Z,21Z)-Tetracosahepta-2,6,9,12,15,18,21-enoyl- CoA + FADH2 → (6Z,9Z,12Z,15Z,18Z,21Z)-Tetracosahexaenoyl-CoA + FAD in the cytosol. rxn07724 (EC 1.3.3.6), encoded by csp:WM42_1846.